cob(II)yrinate a,c-diamide biosynthesis II (late cobalt incorporation) in Bilophila wadsworthia ATCC 49260
Subsystem of Generated by homology with MetaCyc database (JunGeng/Microbiota-D3), a genome-scale metabolic model of Bilophila wadsworthia ATCC 49260. It holds 3 reactions and 3 genes.

1. cobaltochelatase, EC 6.6.1.2
   ATP + Co2+ + hydrogenobyrinate a,c-diamide + H2O -> ADP + cob(II)yrinate a,c-diamide + 3 H+ + phosphate  (system)
   Genes: WP_029434877.1 or WP_029435489.1

2. uroporphyrinogen-III C-methyltransferase;uroporphyrin-III (C2)-methyltransferase;S-adenosyl-L-methionine:uroporphyrinogen-III C-methyltransferase;uroporphyrinogen-III (C2)-methyltransferase
   S-Adenosyl-L-methionine + uroporphyrinogen-III -> S-adenosyl-L-homocysteine + precorrin-1 + H+  (system)
   Genes: WP_029436231.1

3. uroporphyrinogen-III (C7)-methyltransferase;uroporphyrin-III (C7)-methyltransferase;precorrin-1 C-methyltransferase;S-adenosyl-L-methionine:precorrin-1 C-methyltransferase
   precorrin-1 + S-Adenosyl-L-methionine -> S-adenosyl-L-homocysteine + precorrin-2  (system)
   Genes: WP_029436231.1